1386968.3 (emmamglass/PATHGENN): Pyruvate metabolism
Organism: Francisella tularensis subsp. novicida PA10-7858
9 reactions and 12 genes.
The model file names no subsystems; reactions are grouped by the subsystem or pathway that their identifiers have in BiGG, VMH, KEGG or MetaCyc, so a group may be only a fragment of its pathway.
The model names genes by KEGG entries, such as ftn:FTN_0730. These are probably homologs, not this organism's own genes.

reaction | equation | compartment | EC | gene rule | PMID
rxn32413_c: ATP:acetate adenylyltransferase | Acetate + ATP → Acetyl adenylate + PPi | cytosol | 6.2.1.1 | ftn:FTN_0730 | -
rxn33484_c: Acetyl Adenylate:Coa Acetyltransferase | CoA + Acetyl adenylate ⇌ AMP + Acetyl-CoA + H+ | cytosol | 6.2.1.1 | ftn:FTN_0730 | -
rxn33079_c: Glyoxalase Ii | (R)-S-Lactoylglutathione + H2O ⇌ D-Lactate + GSH + H+ | cytosol | 3.1.2.6 | ftn:FTN_1370 or srg:XF24_00487 | -
rxn38132_c: (R)-S-Lactoylglutathione methylglyoxal-lyase (isomerizing) | (R)-S-Lactoylglutathione ⇌ 2-Oxopropanal + GSH | cytosol | 4.4.1.5 | cpor:BED41_12395 or ftn:FTN_1231 | -
rxn34235_c: D-Lactate Dehydrogenase | NAD + D-Lactate ⇌ NADH + Pyruvate + H+ | cytosol | 1.1.1.28 | ftn:FTN_1757 | -
rxn20655_c: Ppdk | Pyruvate + ATP + Phosphate → AMP + Phosphoenolpyruvate + PPi + 2 H+ | cytosol | 2.7.9.1 | ftw:FTW_1867 | -
rxn01667_c: NTP:pyruvate O2-phosphotransferase | NTP + Pyruvate ⇌ NDP + Phosphoenolpyruvate + H+ | cytosol | 2.7.1.40 | ftu:FTT_1366c | -
rxn37872_c: 'malic' enzyme | L-Malate + NAD ⇌ NADH + CO2 + Pyruvate | cytosol | 1.1.1.38, 1.1.1.39 | fcf:FNFX1_0436 or cyi:CBM981_0512 | -
rxn35452_c: L-Lactate Dehydrogenase (Ferricytochrome) | 2 Cytochrome c3+ + L-Lactate ⇌ 2 Cytochrome c2+ + Pyruvate + 2 H+ | cytosol | 1.1.2.3 | ftu:FTT_0303c or fcf:FNFX1_1027 | -